Path2Models BMID000000140675: Lipoic acid metabolism
Organism: Bacillus anthracis str. Ames
4 reactions and 3 genes.
The model assigns no subsystems; reactions are grouped by the KEGG pathway of their KEGG reaction, so a group may be only a fragment of its pathway. Arrows are two-way because the pipeline did not curate directions.

1. octanoyl-[acp]:sulfur sulfurtransferase, EC 2.8.1.8
   2 5'-deoxyadenosine + 2 L-methionine zwitterion + Lipoyl-[acp] <=> 2 S-adenosyl-L-methionine + 2 a sulfur acceptor + octanoyl-[acyl-carrier protein]  (intracellular)
   Genes: BA_5205

2. protein N6-(octanoyl)lysine:sulfur sulfurtransferase, EC 2.8.1.8
   2 5'-deoxyadenosine + 2 L-methionine zwitterion + a [lipoyl-carrier protein] N6-lipoyl-L-lysine <=> 2 S-adenosyl-L-methionine + Protein N6-(octanoyl)lysine + 2 a sulfur acceptor  (intracellular)
   Genes: BA_5205

3. R07771, EC 2.7.7.63
   AMP + a [lipoyl-carrier protein] N6-lipoyl-L-lysine <=> lipoyl-AMP(1-) + apoprotein  (intracellular)
   Genes: BA_1089 or BA_4431

4. ATP:lipoate adenylyltransferase, EC 2.7.7.63
   H(+) + lipoate + ATP <=> diphosphate(3-) + lipoyl-AMP(1-)  (intracellular)
   Genes: BA_1089 or BA_4431